EMBL GEMs Peptostreptococcus russellii Calf135: genome-scale metabolic model of Peptostreptococcus russellii Calf135
Built automatically with CarveMe from the RefSeq genome (Machado et al. 2018, PMID 30192979).

The model has 1167 reactions, 881 metabolites and 430 genes. Metabolites by compartment: cytosol 623, extracellular space 136, periplasm 122.
The model file names no subsystems; reactions are grouped by the subsystem or pathway that their identifiers have in BiGG, VMH, KEGG or MetaCyc, so a group may be only a fragment of its pathway.

Subsystems (reactions, genes):
- Exchange and demand reactions: 139, 0
- Cell Envelope Biosynthesis: 109, 29
- Cofactor and Prosthetic Group Biosynthesis: 92, 60
- Glycerophospholipid metabolism: 87, 8
- Transport, Inner Membrane: 86, 23
- Nucleotide Salvage Pathway: 80, 37
- Transport: 66, 57
- Alternate Carbon Metabolism: 55, 39
- Membrane Lipid Metabolism: 44, 10
- Transport, extracellular: 39, 14
- Transport, Outer Membrane Porin: 32, 1
- Purine and Pyrimidine Biosynthesis: 19, 17
- Glycolysis / Gluconeogenesis: 19, 23
- Arginine and proline metabolism: 16, 12
- Reactions with no subsystem: 14, 7
- Tyrosine, Tryptophan, and Phenylalanine Metabolism: 14, 12
- Murein Recycling: 12, 4
- Threonine and Lysine Metabolism: 12, 13
- Pentose phosphate pathway: 12, 12
- Murein Biosynthesis: 12, 5
- Inorganic Ion Transport and Metabolism: 10, 6
- Methionine Metabolism: 8, 4
- Pyruvate metabolism: 7, 6
- Valine, leucine, and isoleucine metabolism: 7, 3
- Citric Acid Cycle: 7, 5
- Folate Metabolism: 7, 4
- PHAs Metabolism: 6, 0
- Glycine and Serine Metabolism: 6, 8
- Alanine and Aspartate Metabolism: 6, 8
- Methylglyoxal Metabolism: 6, 3
- Amino acids and related molecules: 6, 2
- Galactose metabolism: 5, 2
- Cysteine Metabolism: 5, 6
- Carbohydrates and related molecules: 5, 2
- Pyrimidine metabolism: 5, 4
- Glutamate metabolism: 5, 5
- Transport, Outer Membrane: 4, 1
- Lipids: 4, 1
- Aromatic Compounds Degradation, B Ketoadipate pathway: 4, 1
- Energy Metabolism: 4, 6
- Anaplerotic Reactions: 4, 3
- Lipopolysaccharide Biosynthesis / Recycling: 4, 0
- Fatty Acid Degradation: 3, 2
- Nitrogen metabolism: 3, 1
- Butanoate metabolism: 3, 4
- Membrane bioenergetics: 3, 5
- Folate biosynthesis: 3, 1
- Pyrimidine catabolism: 3, 2
- Fatty acid activation: 3, 1
- Nucleotides and nucleic acids: 2, 1
- Nucleotide Metabolism: 2, 2
- Alanine, aspartate and glutamate metabolism: 2, 1
- Aromatic Compound degradation: 2, 0
- Glycine, serine and threonine metabolism: 2, 0
- Oxidative Phosphorylation: 2, 3
- Riboflavin metabolism: 2, 2
- Fatty Acid Metabolism: 2, 0
- Glyoxylate Metabolism: 2, 0
- Glycine, serine, alanine, and threonine metabolism: 2, 2
- Central Metabolism: 2, 1
- Vitamins and Cofactor Biosynthesis: 2, 2
- NAD Metabolism: 2, 2
- Biomass and maintenance functions: 2, 3
- TCA cycle: 2, 2
- Gluconeogenesis: 2, 0
- Benzoate degradation: 1, 0
- Nucleotides: 1, 1
- Thiamine metabolism: 1, 1
- IMP Biosynthesis: 1, 1
- Purine metabolism: 1, 0
- Sulfur metabolism: 1, 0
- ATP-driven transport: 1, 3
- Other Amino Acid Metabolism: 1, 1
- Glycerolipid metabolism: 1, 1
- Phenylacetyl-CoA pathway: 1, 0
- Redox Metabolism: 1, 0
- Phosphate and sulfur: 1, 0
- One carbon pool by folate: 1, 0
- Putative Transporters: 1, 1
- DGLU transport: 1, 0
- Calvin cycle/Pentose phosphate pathway: 1, 0
- Nitrite metabolism: 1, 1
- Citrate cycle (TCA cycle): 1, 1
- Starch and sucrose metabolism: 1, 1
- Photosynthesis: 1, 1
- Nicotinate and nicotinamide metabolism: 1, 1
- Nitrate Reduction Pathway: 1, 0
- Amino Acid Metabolism: 1, 0
- Phenylalanine metabolism: 1, 0
- Histidine metabolism: 1, 1
- Pentose and glucuronate interconversions: 1, 0
- PEP-dependent transporter: 1, 0
- Oxidoreduction of electron transfer metabolites: 1, 0
- Cofactor and Prosthetic Group Metabolism: 1, 3
- Tryptophan metabolism: 1, 1

Biomass reaction Biomass reaction: 0.000215957 10-Formyltetrahydrofolate + 0.497466 L-Alanine + 0.000215957 S-Adenosyl-L-methionine + 0.286451 L-Arginine + 0.233442 L-Asparagine + 0.233442 L-Aspartate + 52.4155 ATP + 0.00504062 Calcium + 0.00504062 Chloride + 0.000557809 Coenzyme A + 9.68419e-05 Co2+ + 0.129292 CTP + 0.000686609 Cu2+ + 0.0886878 L-Cysteine + 0.0253397 DATP + 0.0261638 DCTP + 0.0261638 DGTP + 0.0253397 DTTP + 0.000215957 Flavin adenine dinucleotide oxidized + 0.00650293 Fe2+ + 0.00756142 Fe3+ + 0.254849 L-Glutamine + 0.254849 L-Glutamate + 0.59329 Glycine + 0.208303 GTP + 47.0666 H2O + 0.0917461 L-Histidine + 0.281354 L-Isoleucine + 0.189029 Potassium + 0.436303 L-Leucine + 0.332324 L-Lysine + 0.148832 L-Methionine + 0.00840103 Magnesium + 0.000215957 5,10-Methylenetetrahydrofolate + 0.000669178 Mn2+ + 9.68419e-05 Menaquinol 8 + 0.00177318 Nicotinamide adenine dinucleotide + 0.000432883 Nicotinamide adenine dinucleotide phosphate + 0.179414 L-Phenylalanine + 0.214074 L-Proline + 0.000215957 Pyridoxal 5'-phosphate + 0.000215957 Riboflavin + 0.208977 L-Serine + 0.004201 Sulfate + 0.000215957 5,6,7,8-Tetrahydrofolate + 0.000215957 Thiamine diphosphate + 0.245675 L-Threonine + 0.0550478 L-Tryptophan + 0.133541 L-Tyrosine + 0.0968419 Undecaprenyl-diphospho-N-acetylmuramoyl-(N-acetylglucosamine)-L-ala-D-glu-meso-2,6-diaminopimeloyl-D-ala-D-ala + 0.139553 UTP + 0.409798 L-Valine + 0.000330231 Zinc => 52.2462 ADP + 52.2462 H+ + 52.242 Phosphate + 0.749462 Diphosphate